A KEGG organism pathway
Organism: Listeria monocytogenes 08-5923 (serotype 1/2a) (Prokaryotes > Bacteria > Bacilli > Listeria)
Projected from a reference pathway through KEGG orthologs, so not all of it need apply to this organism.

## Reaction sequence 1
1. Oxaloacetate + Acetyl-CoA <=> Citrate. Citrate + CoA <=> Acetyl-CoA + H2O + Oxaloacetate (R00351, EC 2.3.3.1, 2.3.3.5). Catalysed by citrate synthase: citZ (LM5923_1665).
2. Citrate <=> Isocitrate. Citrate <=> cis-Aconitate + H2O (R01325, EC 4.2.1.3). Catalysed by aconitate hydratase: citB (LM5923_1740). Then: Isocitrate <=> cis-Aconitate + H2O (R01900, EC 4.2.1.3). Catalysed by aconitate hydratase: citB. Alternatively: Citrate <=> Isocitrate (R01324, EC 4.2.1.3). Catalysed by aconitate hydratase: citB.
3. Isocitrate => 2-Oxoglutarate. Isocitrate + NADP+ <=> Oxalosuccinate + NADPH + H+ (R01899, EC 1.1.1.42). Catalysed by isocitrate dehydrogenase: citC (LM5923_1664). Then: Oxalosuccinate <=> 2-Oxoglutarate + CO2 (R00268, EC 1.1.1.42). Catalysed by isocitrate dehydrogenase: citC. Alternatively: Isocitrate + NADP+ <=> 2-Oxoglutarate + CO2 + NADPH + H+ (R00267, EC 1.1.1.42). Catalysed by isocitrate dehydrogenase: citC.

## Reaction sequence 2
1. Pyruvate + Thiamin diphosphate => 2-(alpha-Hydroxyethyl)thiamine diphosphate. Pyruvate + Thiamin diphosphate <=> 2-(alpha-Hydroxyethyl)thiamine diphosphate + CO2 (R00014, EC 1.2.4.1). Catalysed by pyruvate dehydrogenase E1 component subunit alpha: pdhA (LM5923_1089); pyruvate dehydrogenase E1 component subunit beta: pdhB (LM5923_1090).
2. 2-(alpha-Hydroxyethyl)thiamine diphosphate + Enzyme N6-(lipoyl)lysine <=> [Dihydrolipoyllysine-residue acetyltransferase] S-acetyldihydrolipoyllysine + Thiamin diphosphate (R03270, EC 1.2.4.1). Catalysed by pyruvate dehydrogenase E1 component subunit alpha: pdhA; pyruvate dehydrogenase E1 component subunit beta: pdhB.
3. [Dihydrolipoyllysine-residue acetyltransferase] S-acetyldihydrolipoyllysine <=> Acetyl-CoA + Enzyme N6-(dihydrolipoyl)lysine. Acetyl-CoA + Enzyme N6-(dihydrolipoyl)lysine <=> CoA + [Dihydrolipoyllysine-residue acetyltransferase] S-acetyldihydrolipoyllysine (R02569, EC 2.3.1.12). Catalysed by pyruvate dehydrogenase E2 component (dihydrolipoyllysine-residue acetyltransferase): pdhC (LM5923_1091).
* Alternative to steps 1-3: Pyruvate => Acetyl-CoA. Pyruvate + CoA + NAD+ <=> Acetyl-CoA + CO2 + NADH + H+ (R00209, EC 1.2.1.104). Catalysed by pyruvate dehydrogenase E1 component subunit alpha: pdhA; pyruvate dehydrogenase E1 component subunit beta: pdhB; dihydrolipoyl dehydrogenase: pdhD (LM5923_1092), LM5923_1463; pyruvate dehydrogenase E2 component (dihydrolipoyllysine-residue acetyltransferase): pdhC. Alternatively: 2 Reduced ferredoxin + Acetyl-CoA + CO2 + 2 H+ <=> 2 Oxidized ferredoxin + Pyruvate + CoA (R01196, EC 1.2.7.1). Catalysed by pyruvate-ferredoxin/flavodoxin oxidoreductase: nifJ (LM5923_0863). Alternatively: Pyruvate + CoA + Oxidized flavodoxin <=> Acetyl-CoA + CO2 + Reduced flavodoxin (R10866, EC 1.2.8.1). Catalysed by pyruvate-ferredoxin/flavodoxin oxidoreductase: nifJ.
4. Enzyme N6-(dihydrolipoyl)lysine <=> Enzyme N6-(lipoyl)lysine. Enzyme N6-(dihydrolipoyl)lysine + NAD+ <=> Enzyme N6-(lipoyl)lysine + NADH + H+ (R07618, EC 1.8.1.4). Catalysed by dihydrolipoyl dehydrogenase: pdhD, LM5923_1463.

## Further reactions
* Fumarate <=> (S)-Malate. (S)-Malate <=> Fumarate + H2O (R01082, EC 4.2.1.2). Catalysed by fumarate hydratase, class II: fumC (LM5923_2379).
* Pyruvate => Oxaloacetate. ATP + Pyruvate + HCO3- <=> ADP + Orthophosphate + Oxaloacetate (R00344, EC 6.4.1.1). Catalysed by pyruvate carboxylase: pycA (LM5923_1109).

## Compounds on the reference map, across all species
Pyruvate; Acetyl-CoA; 2-Oxoglutarate; Oxaloacetate; Succinate; Thiamin diphosphate; Phosphoenolpyruvate; Succinyl-CoA; Fumarate; (S)-Malate; Citrate; Isocitrate; cis-Aconitate; 2-(alpha-Hydroxyethyl)thiamine diphosphate; Oxalosuccinate; 3-Carboxy-1-hydroxypropyl-ThPP; Enzyme N6-(lipoyl)lysine; Enzyme N6-(dihydrolipoyl)lysine; [Dihydrolipoyllysine-residue succinyltransferase] S-succinyldihydrolipoyllysine; [Dihydrolipoyllysine-residue acetyltransferase] S-acetyldihydrolipoyllysine

The pathway described above: Citrate cycle (TCA cycle) - Listeria monocytogenes 08-5923 (serotype 1/2a)
KEGG pathway lmy00020
Class: Metabolism > Carbohydrate metabolism

The citrate cycle (TCA cycle, Krebs cycle) is an important aerobic pathway for the final steps of the oxidation of carbohydrates and fatty acids. The cycle starts with acetyl-CoA, the activated form of acetate, derived from glycolysis and pyruvate oxidation for carbohydrates and from beta oxidation of fatty acids. The two-carbon acetyl group in acetyl-CoA is transferred to the four-carbon compound of oxaloacetate to form the six-carbon compound of citrate. In a series of reactions two carbons in citrate are oxidized to CO2 and the reaction pathway supplies NADH for use in the oxidative phosphorylation and other metabolic processes. The pathway also supplies important precursor metabolites including 2-oxoglutarate. At the end of the cycle the remaining four-carbon part is transformed back to oxaloacetate. According to the genome sequence data, many organisms seem to lack genes for the full cycle, but contain genes for specific segments.

## Modules complete in this genome
* Citrate cycle, first carbon oxidation, oxaloacetate => 2-oxoglutarate (M00010)
* Pyruvate oxidation, pyruvate => acetyl-CoA (M00307)

## Related pathways
* Glycolysis / Gluconeogenesis; Fatty acid biosynthesis; Fatty acid degradation; Oxidative phosphorylation; Arginine biosynthesis; Alanine, aspartate and glutamate metabolism; Valine, leucine and isoleucine degradation; Tyrosine metabolism; D-Amino acid metabolism; Glyoxylate and dicarboxylate metabolism
